Pyrimidine metabolism - Bifidobacterium longum subsp. longum F8
KEGG pathway blg00240
Organism: Bifidobacterium longum subsp. longum F8 (Prokaryotes > Bacteria > Actinomycetota > Bifidobacterium)
Genes are placed on KEGG's reference pathway by orthology. The organism may not use every step.
Class: Metabolism > Nucleotide metabolism

## De novo pyrimidine biosynthesis, glutamine (+ PRPP) => UMP (module M00051, partly present)
(1) L-Glutamine => Carbamoyl phosphate. 2 ATP + L-Glutamine + HCO3- + H2O <=> 2 ADP + Orthophosphate + L-Glutamate + Carbamoyl phosphate (R00575, EC 6.3.5.5). Catalysed by carbamoyl-phosphate synthase large subunit: BIL_00890.
(2) Carbamoyl phosphate => N-Carbamoyl-L-aspartate. Carbamoyl phosphate + L-Aspartate <=> Orthophosphate + N-Carbamoyl-L-aspartate (R01397, EC 2.1.3.2). Catalysed by aspartate carbamoyltransferase catalytic subunit: BIL_10180; aspartate carbamoyltransferase regulatory subunit: BIL_10170.
(3) N-Carbamoyl-L-aspartate <=> (S)-Dihydroorotate. Reaction R01993. No gene is listed for this step.
(4) (S)-Dihydroorotate <=> Orotate. (S)-Dihydroorotate + Quinone <=> Orotate + Hydroquinone (R01868, EC 1.3.5.2). Catalysed by dihydroorotate dehydrogenase: BIL_14510. Alternatively: (S)-Dihydroorotate + NAD+ <=> Orotate + H+ + NADH (R01869, EC 1.3.1.14). Catalysed by dihydroorotate dehydrogenase electron transfer subunit: BIL_10140; dihydroorotate dehydrogenase (NAD+) catalytic subunit: BIL_10130.
(5) Orotate + 5-Phospho-alpha-D-ribose 1-diphosphate <=> Orotidine 5'-phosphate. Orotidine 5'-phosphate + Diphosphate <=> Orotate + 5-Phospho-alpha-D-ribose 1-diphosphate (R01870, EC 2.4.2.10). Catalysed by orotate phosphoribosyltransferase: BIL_10120.
(6) Orotidine 5'-phosphate => UMP. Orotidine 5'-phosphate <=> UMP + CO2 (R00965, EC 4.1.1.23). Catalysed by orotidine-5'-phosphate decarboxylase: BIL_00880, BIL_10150.

## Pyrimidine deoxyribonucleotide biosynthesis, UDP => dTTP (module M00938, partly present)
(1) UDP => dUDP. dUDP + Thioredoxin disulfide + H2O <=> Thioredoxin + UDP (R02018, EC 1.17.4.1). Catalysed by ribonucleoside-diphosphate reductase alpha chain: BIL_19870; ribonucleoside-diphosphate reductase beta chain: BIL_19890.
(2) dUDP <=> dUTP. Reaction R02331. No gene is listed for this step.
(3) dUTP => dUMP. dUTP + H2O <=> dUMP + Diphosphate (R02100, EC 3.6.1.23). Catalysed by dUTP diphosphatase: BIL_08060.
(4) dUMP => dTMP. dUMP + 5,10-Methylenetetrahydrofolate <=> Dihydrofolate + dTMP (R02101, EC 2.1.1.45). Catalysed by thymidylate synthase: BIL_03520.
(5) dTMP => dTDP. ATP + dTMP <=> ADP + dTDP (R02094, EC 2.7.4.9). Catalysed by dTMP kinase: BIL_17910.
(6) dTDP <=> dTTP. Reaction R02093. No gene is listed for this step.

## Further reactions
- UMP <=> UDP. ATP + UMP <=> ADP + UDP (R00158, EC 2.7.4.22). Catalysed by uridylate kinase: BIL_09010.
- Uracil => UMP. UMP + Diphosphate <=> Uracil + 5-Phospho-alpha-D-ribose 1-diphosphate (R00966, EC 2.4.2.9). Catalysed by uracil phosphoribosyltransferase: BIL_05550.
- dUMP => dUDP. ATP + dUMP <=> ADP + dUDP (R02098, EC 2.7.4.9). Catalysed by dTMP kinase: BIL_17910.
- dTTP => dTMP. dTTP + H2O <=> dTMP + Diphosphate (R11323, EC 3.6.1.-). Catalysed by nucleoside triphosphate pyrophosphatase: BIL_05330.
- UTP => UMP. UTP + H2O <=> UMP + Diphosphate (R00662, EC 3.6.1.-). Catalysed by nucleoside triphosphate pyrophosphatase: BIL_05330.
- UTP => dUTP. UTP + Formate <=> dUTP + CO2 + H2O (R11635, EC 1.1.98.6). Catalysed by ribonucleoside-triphosphate reductase (formate): BIL_02290.
- CTP => CMP. CTP + H2O <=> CMP + Diphosphate (R00515, EC 3.6.1.-). Catalysed by nucleoside triphosphate pyrophosphatase: BIL_05330.
- Cytosine => Uracil. Cytosine + H2O <=> Uracil + Ammonia (R00974, EC 3.5.4.1). Catalysed by cytosine/creatinine deaminase: BIL_01540.
- CDP => dCDP. dCDP + Thioredoxin disulfide + H2O <=> Thioredoxin + CDP (R02024, EC 1.17.4.1). Catalysed by ribonucleoside-diphosphate reductase alpha chain: BIL_19870; ribonucleoside-diphosphate reductase beta chain: BIL_19890.
- dCTP => dUTP. dCTP + H2O <=> dUTP + Ammonia (R02325, EC 3.5.4.13). Catalysed by dCTP deaminase: BIL_20030.
- CTP => dCTP. CTP + Formate <=> dCTP + CO2 + H2O (R11636, EC 1.1.98.6). Catalysed by ribonucleoside-triphosphate reductase (formate): BIL_02290.
- 5-Methylcytosine => Thymine. 5-Methylcytosine + H2O <=> Thymine + Ammonia (R01411, EC 3.5.4.1). Catalysed by cytosine/creatinine deaminase: BIL_01540.
